Cardiolipin Biosynthesis CL(11:0/18:0/20:0/i-21:0) (SMP0610856)

Organism: Rattus norvegicus
Category: Metabolite Pathway / Metabolic
Propagated by homology from SMP0185153

Description:
Cardiolipin (CL) is an important component of the inner mitochondrial membrane where it constitutes about 20% of the total lipid composition. It is essential for the optimal function of numerous enzymes that are involved in mitochondrial energy metabolism (Wikipedia). Cardiolipin biosynthesis occurs mainly in the mitochondria, but there also exists an alternative synthesis route for CDP-diacylglycerol that takes place in the endoplasmic reticulum. This second route may supplement this pathway. All membrane-localized enzymes are coloured dark green in the image. First, dihydroxyacetone phosphate (or glycerone phosphate) from glycolysis is used by the cytosolic enzyme glycerol-3-phosphate dehydrogenase [NAD(+)] to synthesize sn-glycerol 3-phosphate. Second, the mitochondrial outer membrane enzyme glycerol-3-phosphate acyltransferase esterifies an acyl-group to the sn-1 position of sn-glycerol 3-phosphate to form 1-acyl-sn-glycerol 3-phosphate (lysophosphatidic acid or LPA). Third, the enzyme 1-acyl-sn-glycerol-3-phosphate acyltransferase converts LPA into phosphatidic acid (PA or 1,2-diacyl-sn-glycerol 3-phosphate) by esterifying an acyl-group to the sn-2 position of the glycerol backbone. PA is then transferred to the inner mitochondrial membrane to continue cardiolipin synthesis. Fourth, magnesium-dependent phosphatidate cytidylyltransferase catalyzes the conversion of PA into CDP-diacylglycerol. Fifth, CDP-diacylglycerol--glycerol-3-phosphate 3-phosphatidyltransferase synthesizes phosphatidylglycerophosphate (PGP). Sixth, phosphatidylglycerophosphatase and protein-tyrosine phosphatase dephosphorylates PGP to form phosphatidylglycerol (PG). Last, cardiolipin synthase catalyzes the synthesis of cardiolipin by transferring a phosphatidyl group from a second CDP-diacylglycerol to PG. It requires a divalent metal cation cofactor.

References:
PMID 15057822, PMID 22673903, PMID 15489334, PMID 15632090